One subsystem of AGORA2 Escherichia coli DEC3F, a genome-scale metabolic model of Escherichia coli DEC3F, version 2.01: 6 reactions and 2 genes.

- Cholate + NAD+ <=> 3alpha,12alpha-Dihydroxy-7-oxo-5beta-cholanate + H+ + NADH in the cytosol. 7-alpha-hydroxysteroid dehydrogenase, no gene assigned.
- Cholate [periplasm] + NAD+ [cytosol] <=> 3alpha,12alpha-Dihydroxy-7-oxo-5beta-cholanate [periplasm] + H+ [cytosol] + NADH [cytosol]. 7-alpha hydroxysteroid dehydrogenase, NAD+ dependent, cholate specific, periplasmatic, no gene assigned.
- chenodeoxycholate [periplasm] + NAD+ [cytosol] <=> 7-Dehydrochenodeoxycholate [periplasm] + H+ [cytosol] + NADH [cytosol]. 7-alpha hydroxysteroid dehydrogenase, NAD+ dependent, chenodeoxycholate specific, periplasmatic, no gene assigned.
- Glycodeoxycholic Acid + H2O => deoxycholic acid + Glycine + H+ in the periplasm. Glycodeoxycholate hydrolysis by bile salt hydrolase (EC 3.5.1.24), periplasmatic, no gene assigned.
- 3alpha,7alpha,12alpha,24-Tetrahydroxy-5beta-cholestanoyl-CoA + NAD+ <=> 3alpha,7alpha,12alpha-trihydroxy-24-oxo-5beta-cholestan-26-oyl-CoA(4-) + H+ + NADH in the cytosol. rxn03289, encoded by BC72_RS08965 or BC72_RS01815.
- H2O + Taurodeoxycholic acid => deoxycholic acid + Taurine in the periplasm. Taurodeoxycholate hydrolysis by bile salt hydrolase (EC 3.5.1.24), periplasmatic, no gene assigned.

Subsystem: Bile acid metabolism